AGORA2 Bacteroides stercoris ATCC 43183: Purine synthesis
Organism: Bacteroides stercoris ATCC 43183
12 reactions and 12 genes.

- N6-(1,2-Dicarboxyethyl)-AMP <-> AMP + Fumarate in the cytosol. adenylsuccinate lyase (EC 4.3.2.2), encoded by 449673.7.peg.3382.
- (S)-2-[5-Amino-1-(5-phospho-D-ribosyl)imidazole-4-carboxamido]succinate <-> 5-Amino-1-(5-Phospho-D-ribosyl)imidazole-4-carboxamide + Fumarate in the cytosol. adenylosuccinate lyase (EC 4.3.2.2), encoded by 449673.7.peg.3382.
- 10-Formyltetrahydrofolate + 5-Amino-1-(5-Phospho-D-ribosyl)imidazole-4-carboxamide <-> 5-Formamido-1-(5-phospho-D-ribosyl)imidazole-4-carboxamide + 5,6,7,8-Tetrahydrofolate in the cytosol. Phosphoribosylaminoimidazolecarboxamide Formyltransferase (EC 2.1.2.3), encoded by 449673.7.331_12.peg.
- H2O + IMP <-> 5-Formamido-1-(5-phospho-D-ribosyl)imidazole-4-carboxamide in the cytosol. IMP Cyclohydrolase (EC 2.1.2.3, 3.5.4.10), encoded by 449673.7.331_12.peg.
- L-glutamine + H2O + 5-Phospho-alpha-D-ribose 1-diphosphate -> L-glutamate + Diphosphate + 5-Phospho-beta-D-ribosylamine in the cytosol. Glutamine Phosphoribosyldiphosphate Amidotransferase (EC 2.4.2.14), encoded by 449673.7.221.peg or 449673.7.2514.peg.
- ATP + Glycine + 5-Phospho-beta-D-ribosylamine -> ADP + N1-(5-Phospho-D-ribosyl)glycinamide + H+ + phosphate in the cytosol. phosphoribosylglycinamide synthetase (EC 6.3.4.13), encoded by 449673.7.2013.peg.
- 10-Formyltetrahydrofolate + N1-(5-Phospho-D-ribosyl)glycinamide -> N2-Formyl-N1-(5-phospho-D-ribosyl)glycinamide + H+ + 5,6,7,8-Tetrahydrofolate in the cytosol. phosphoribosylglycinamide formyltransferase, irreversible (EC 2.1.2.2), encoded by 449673.7.2169_3.peg or 449673.7.2476_4.peg.
- ATP + N2-Formyl-N1-(5-phospho-D-ribosyl)glycinamide + L-glutamine + H2O -> ADP + 2-(Formamido)-N1-(5-phospho-D-ribosyl)acetamidine + L-glutamate + H+ + phosphate in the cytosol. Phosphoribosylformylglycinamidine Synthase (EC 6.3.5.3), encoded by 449673.7.3035_5_6.peg or 449673.7.3035_5_6.peg.
- ATP + 2-(Formamido)-N1-(5-phospho-D-ribosyl)acetamidine -> ADP + 5-amino-1-(5-phospho-D-ribosyl)imidazole + 2 H+ + phosphate in the cytosol. phosphoribosylaminoimidazole synthase (EC 6.3.3.1), encoded by 449673.7.3190_8.peg.
- 5-amino-1-(5-phospho-D-ribosyl)imidazole + ATP + Bicarbonate -> 5-amino-1-(5-phospho-D-ribosyl)imidazole-4-carboxylate + ADP + H+ + phosphate in the cytosol. Phosphoribosylaminoimidazole carboxylase (EC 4.1.1.21), encoded by 449673.7.1841_22.peg.
- 5-amino-1-(5-phospho-D-ribosyl)imidazole-4-carboxylate + L-aspartate + ATP -> (S)-2-[5-Amino-1-(5-phospho-D-ribosyl)imidazole-4-carboxamido]succinate + ADP + H+ + phosphate in the cytosol. phosphoribosylaminoimidazolesuccinocarboxamide synthase (EC 6.3.2.6), encoded by 449673.7.3184_10.peg.
- ATP + Formate + N1-(5-Phospho-D-ribosyl)glycinamide -> ADP + N2-Formyl-N1-(5-phospho-D-ribosyl)glycinamide + H+ + phosphate in the cytosol. GAR transformylase-T (EC 2.1.2.-), encoded by 449673.7.peg.2476.